AGORA2 Campylobacter coli 2553: Pentose and glucuronate interconversions
Organism: Campylobacter coli 2553
8 reactions and 11 genes.

reaction | equation | compartment | EC | gene rule | PMID
arabinose-5-phosphate isomerase | D-ribulose 5-phosphate(2-) ⇌ D-Arabinose 5-phosphate | cytosol | 5.3.1.13 | CCO106_RS09465 | -
altronate hydrolase | D-Altronate → 2-Dehydro-3-deoxy-D-gluconate + Water | cytosol | 4.2.1.7 | FOC43_RS05020 [WP_002779462.1] or FOC43_RS05015 [WP_002779463.1] | -
2-dehydro-3-deoxygluconokinase | 2-Dehydro-3-deoxy-D-gluconate + ATP → 2-Dehydro-3-deoxy-D-gluconate 6-phosphate + ADP + proton | cytosol | 2.7.1.178, 2.7.1.45 | CCO106_RS02320 | -
D ribose aldose ketose isomerase | D-ribose ⇌ D-ribulose | cytosol | - | CCO106_RS08250 | -
D-Galactono-1,4-lactone hydroxyacylhydrolase | gamma-D-Galactonolactone + Water ⇌ D-Galactonate + proton | cytosol | - | pth [WP_002778160.1] | -
L-ribulose-5-phosphate 3-epimerase | L-Ribulose 5-phosphate ⇌ L-Xylulose 5-phosphate | cytosol | 5.1.3.22, 5.-.-.- | 887316.3.1330_38.peg | -
UDPglucoseNAD+ oxidoreductase | Water + 2 Nicotinamide adenine dinucleotide + UDPglucose ⇌ 3 proton + 2 Nicotinamide adenine dinucleotide - reduced + UDP-D-glucuronate | cytosol | 1.1.1.22 | CCO106_RS09440 or WP_002789564.1 | -
xylose isomerase | aldehydo-D-xylose ⇌ D-xylulose | cytosol | 5.3.1.5 | CCO106_RS01230 or WP_002790614.1 | -

Genes: CCO106_RS09465, FOC43_RS05020, FOC43_RS05015, CCO106_RS02320, CCO106_RS08250, pth, 887316.3.1330_38.peg, CCO106_RS09440, WP_002789564.1, CCO106_RS01230, WP_002790614.1